Transport, Inner Membrane in an organism or community that the file does not name (part 2 of 2)
Subsystem of iPC815 (pascalaldo/bigg_models_data), a genome-scale metabolic model of an organism or community that the file does not name. It holds 251 reactions and 127 genes.
The model file names no subsystems; reactions are grouped by the subsystem or pathway that their identifiers have in BiGG, VMH, KEGG or MetaCyc, so a group may be only a fragment of its pathway.

135. L-histidine transport via ABC system (periplasm) (HISabcpp), EC 3.6.3.21
   ATP [cytosol] + H2O [cytosol] + L-Histidine [periplasm] → ADP [cytosol] + H+ [cytosol] + L-Histidine [cytosol] + Phosphate [cytosol]
   Genes: YPO2774 and YPO2776 and YPO2777 and YPO2775

136. L-homoserineserine efflux via proton symport (HOMt2pp)
   H+ [periplasm] + L-Homoserine [cytosol] → H+ [cytosol] + L-Homoserine [periplasm]
   Genes: YPO3831

137. 3-(3-hydroxyphenyl)propionate transport via proton symport; reversible (periplasm) (HPPPNt2rpp)
   3-(3-hydroxy-phenyl)propionate [periplasm] + H+ [periplasm] ⇌ 3-(3-hydroxy-phenyl)propionate [cytosol] + H+ [cytosol]

138. Hypoxanthine transport (periplasm) (HYXNtpp)
   Hypoxanthine [periplasm] ⇌ Hypoxanthine [cytosol]

139. L-idonate transport via proton symport; reversible (periplasm) (IDONt2rpp), EC 3.6.3
   H+ [periplasm] + L-Idonate [periplasm] ⇌ H+ [cytosol] + L-Idonate [cytosol]

140. L-isoleucine transport via ABC system (periplasm) (ILEabcpp)
   ATP [cytosol] + H2O [cytosol] + L-Isoleucine [periplasm] → ADP [cytosol] + H+ [cytosol] + L-Isoleucine [cytosol] + Phosphate [cytosol]
   Genes: YPO3804 and YPO3805 and YPO3807 and YPO3808 and YPO3806

141. L-isoleucine reversible transport via proton symport (periplasm) (ILEt2rpp)
   H+ [periplasm] + L-Isoleucine [periplasm] ⇌ H+ [cytosol] + L-Isoleucine [cytosol]
   Genes: YPO3202

142. Indole transport via proton symport; irreversible (periplasm) (INDOLEt2pp)
   H+ [cytosol] + Indole [cytosol] → H+ [periplasm] + Indole [periplasm]
   Genes: YPO3132

143. isethionate transport via ABC system (periplasm) (ISETACabcpp)
   ATP [cytosol] + H2O [cytosol] + Isethionic acid [periplasm] → ADP [cytosol] + H+ [cytosol] + Isethionic acid [cytosol] + Phosphate [cytosol]
   Genes: YPO3624 and YPO3627 and YPO3626

144. Lactose transport via proton symport (periplasm) (LCTStpp)
   H+ [periplasm] + Lactose [periplasm] ⇌ H+ [cytosol] + Lactose [cytosol]

145. L-leucine transport via ABC system (periplasm) (LEUabcpp)
   ATP [cytosol] + H2O [cytosol] + L-Leucine [periplasm] → ADP [cytosol] + H+ [cytosol] + L-Leucine [cytosol] + Phosphate [cytosol]
   Genes: (YPO3804 and YPO3805 and YPO3807 and YPO3806) or (YPO3804 and YPO3805 and YPO3807 and YPO3808 and YPO3806)

146. L-leucine reversible transport via proton symport (periplasm) (LEUt2rpp)
   H+ [periplasm] + L-Leucine [periplasm] ⇌ H+ [cytosol] + L-Leucine [cytosol]
   Genes: YPO3202

147. L-Lyxose transport via proton symport (periplasm) (LYXt2pp)
   H+ [periplasm] + L-Lyxose [periplasm] → H+ [cytosol] + L-Lyxose [cytosol]
   Genes: YPO0334

148. D-Malate transport via proton symport (2 H) (periplasm) (MALDt2_2pp)
   2 H+ [periplasm] + D-Malate [periplasm] → 2 H+ [cytosol] + D-Malate [cytosol]
   Genes: YPO3992

149. Malate transport via proton symport (2 H) (periplasm) (MALt2_2pp)
   2 H+ [periplasm] + L-Malate [periplasm] → 2 H+ [cytosol] + L-Malate [cytosol]
   Genes: YPO3992

150. Malate transport via proton symport (3 H) (periplasm) (MALt2_3pp)
   3 H+ [periplasm] + L-Malate [periplasm] → 3 H+ [cytosol] + L-Malate [cytosol]
   Genes: YPO0347

151. maltose transport via ABC system (periplasm) (MALTabcpp), EC 3.6.3.19
   ATP [cytosol] + H2O [cytosol] + Maltose [periplasm] → ADP [cytosol] + H+ [cytosol] + Maltose [cytosol] + Phosphate [cytosol]
   Genes: YPO3714 and YPO3715 and YPO3716 and YPO3712

152. maltohexaose transport via ABC system (periplasm) (MALTHXabcpp)
   ATP [cytosol] + H2O [cytosol] + Maltohexaose [periplasm] → ADP [cytosol] + H+ [cytosol] + Maltohexaose [cytosol] + Phosphate [cytosol]
   Genes: YPO3714 and YPO3715 and YPO3716 and YPO3712

153. maltopentaose transport via ABC system (periplasm) (MALTPTabcpp)
   ATP [cytosol] + H2O [cytosol] + Maltopentaose [periplasm] → ADP [cytosol] + H+ [cytosol] + Maltopentaose [cytosol] + Phosphate [cytosol]
   Genes: YPO3714 and YPO3715 and YPO3716 and YPO3712

154. maltose transport via PEP:Pyr PTS (periplasm) (MALTptspp)
   Maltose [periplasm] + Phosphoenolpyruvate [cytosol] → Maltose 6-phosphate [cytosol] + pyruvate [cytosol]
   Genes: YPO2995 and YPO2993

155. Maltotriose transport via ABC system (periplasm) (MALTTRabcpp), EC 3.6.3
   ATP [cytosol] + H2O [cytosol] + Maltotriose [periplasm] → ADP [cytosol] + H+ [cytosol] + Maltotriose [cytosol] + Phosphate [cytosol]
   Genes: YPO3714 and YPO3715 and YPO3716 and YPO3712

156. maltotetraose transport via ABC system (periplasm) (MALTTTRabcpp), EC 3.6.3
   ATP [cytosol] + H2O [cytosol] + Maltotetraose [periplasm] → ADP [cytosol] + H+ [cytosol] + Maltotetraose [cytosol] + Phosphate [cytosol]
   Genes: YPO3714 and YPO3715 and YPO3716 and YPO3712

157. Mannose-6-phosphate transport via phosphate antiport (periplasm) (MAN6Pt6_2pp)
   D-Mannose 6-phosphate [periplasm] + 2 Phosphate [cytosol] → D-Mannose 6-phosphate [cytosol] + 2 Phosphate [periplasm]

158. 2-O-alpha-mannosyl-D-glycerate transport via PEP:Pyr PTS (periplasm) (MANGLYCptspp)
   2(alpha-D-Mannosyl)-D-glycerate [periplasm] + Phosphoenolpyruvate [cytosol] → 2(alpha-D-Mannosyl-6-phosphate)-D-glycerate [cytosol] + pyruvate [cytosol]

159. D-mannose transport via PEP:Pyr PTS (periplasm) (MANptspp)
   D-Mannose [periplasm] + Phosphoenolpyruvate [cytosol] → D-Mannose 6-phosphate [cytosol] + pyruvate [cytosol]
   Genes: YPO1758 and YPO1757 and YPO1756 and YPO2993

160. melibiose transport in via symport (periplasm) (MELIBt2pp)
   H+ [periplasm] + Melibiose [periplasm] → H+ [cytosol] + Melibiose [cytosol]
   Genes: YPO0995

161. L-methionine transport via ABC system (periplasm) (METabcpp)
   ATP [cytosol] + H2O [cytosol] + L-Methionine [periplasm] → ADP [cytosol] + H+ [cytosol] + L-Methionine [cytosol] + Phosphate [cytosol]
   Genes: YPO1072 and YPO1073

162. D-methionine transport via ABC system (periplasm) (METDabcpp)
   ATP [cytosol] + H2O [cytosol] + D-Methionine [periplasm] → ADP [cytosol] + H+ [cytosol] + D-Methionine [cytosol] + Phosphate [cytosol]
   Genes: YPO1072 and YPO1073

163. L-methionine S-oxide transport via ABC system (periplasm) (METSOX1abcpp)
   ATP [cytosol] + H2O [cytosol] + L-Methionine Sulfoxide [periplasm] → ADP [cytosol] + H+ [cytosol] + L-Methionine Sulfoxide [cytosol] + Phosphate [cytosol]

164. L-methionine R-oxide transport via ABC system (periplasm) (METSOX2abcpp)
   ATP [cytosol] + H2O [cytosol] + L-methionine-R-sulfoxide [periplasm] → ADP [cytosol] + H+ [cytosol] + L-methionine-R-sulfoxide [cytosol] + Phosphate [cytosol]

165. S-methylmethionine permease (periplasm) (MMETt2pp)
   H+ [periplasm] + S-Methyl-L-methionine [periplasm] → H+ [cytosol] + S-Methyl-L-methionine [cytosol]

166. mannitol transport via PEP:Pyr PTS (periplasm) (MNLptspp)
   D-Mannitol [periplasm] + Phosphoenolpyruvate [cytosol] → D-Mannitol 1-phosphate [cytosol] + pyruvate [cytosol]
   Genes: YPO4068 and YPO2993

167. manganese (Mn+2) transport in via proton symport (periplasm) (MNt2pp)
   H+ [periplasm] + Mn2+ [periplasm] → H+ [cytosol] + Mn2+ [cytosol]
   Genes: YPO2982

168. methanesulfonate transport via ABC system (periplasm) (MSO3abcpp)
   ATP [cytosol] + H2O [cytosol] + methanesulfonate [periplasm] → ADP [cytosol] + H+ [cytosol] + methanesulfonate [cytosol] + Phosphate [cytosol]
   Genes: YPO3624 and YPO3627 and YPO3626

169. NMN permease (periplasm) (NMNPtpp)
   NMN [periplasm] → NMN [cytosol]
   Genes: YPO1128

170. Orotate transport via proton symport (2 H) (periplasm) (OROTt2_2pp)
   2 H+ [periplasm] + Orotate [periplasm] → 2 H+ [cytosol] + Orotate [cytosol]
   Genes: YPO3992

171. phosphatidate transport via ABC system (n-C12:0; periplasm) (PA120abcpp)
   ATP [cytosol] + H2O [cytosol] + 1;2-didodecanoyl-sn-glycerol 3-phosphate [cytosol] → ADP [cytosol] + H+ [cytosol] + 1;2-didodecanoyl-sn-glycerol 3-phosphate [periplasm] + Phosphate [cytosol]
   Genes: YPO1395

172. phosphatidate transport via ABC system (n-C14:0; periplasm) (PA140abcpp)
   ATP [cytosol] + H2O [cytosol] + 1;2-ditetradecanoyl-sn-glycerol 3-phosphate [cytosol] → ADP [cytosol] + H+ [cytosol] + 1;2-ditetradecanoyl-sn-glycerol 3-phosphate [periplasm] + Phosphate [cytosol]
   Genes: YPO1395

173. phosphatidate transport via ABC system (n-C14:1; periplasm) (PA141abcpp)
   ATP [cytosol] + H2O [cytosol] + 1;2-ditetradec-7-enoyl-sn-glycerol 3-phosphate [cytosol] → ADP [cytosol] + H+ [cytosol] + 1;2-ditetradec-7-enoyl-sn-glycerol 3-phosphate [periplasm] + Phosphate [cytosol]
   Genes: YPO1395

174. phosphatidate transport via ABC system (n-C16:0; periplasm) (PA160abcpp)
   ATP [cytosol] + H2O [cytosol] + 1;2-dihexadecanoyl-sn-glycerol 3-phosphate [cytosol] → ADP [cytosol] + H+ [cytosol] + 1;2-dihexadecanoyl-sn-glycerol 3-phosphate [periplasm] + Phosphate [cytosol]
   Genes: YPO1395

175. phosphatidate transport via ABC system (n-C16:1; periplasm) (PA161abcpp)
   ATP [cytosol] + H2O [cytosol] + 1;2-dihexadec-9-enoyl-sn-glycerol 3-phosphate [cytosol] → ADP [cytosol] + H+ [cytosol] + 1;2-dihexadec-9-enoyl-sn-glycerol 3-phosphate [periplasm] + Phosphate [cytosol]
   Genes: YPO1395

176. phosphatidate transport via ABC system (n-C18:0; periplasm) (PA180abcpp)
   ATP [cytosol] + H2O [cytosol] + 1;2-dioctadecanoyl-sn-glycerol 3-phosphate [cytosol] → ADP [cytosol] + H+ [cytosol] + 1;2-dioctadecanoyl-sn-glycerol 3-phosphate [periplasm] + Phosphate [cytosol]
   Genes: YPO1395

177. phosphatidate transport via ABC system (n-C18:1; periplasm) (PA181abcpp)
   ATP [cytosol] + H2O [cytosol] + 1;2-dioctadec-11-enoyl-sn-glycerol 3-phosphate [cytosol] → ADP [cytosol] + H+ [cytosol] + 1;2-dioctadec-11-enoyl-sn-glycerol 3-phosphate [periplasm] + Phosphate [cytosol]
   Genes: YPO1395

178. phenylacetaldehyde reversible transport via proton symport (periplasm) (PACALDt2rpp)
   H+ [periplasm] + Phenylacetaldehyde [periplasm] ⇌ H+ [cytosol] + Phenylacetaldehyde [cytosol]

179. phosphatidylethanolamine transport via ABC system (n-C12:0; periplasm) (PE120abcpp)
   ATP [cytosol] + H2O [cytosol] + phosphatidylethanolamine (didodecanoyl; n-C12:0) [cytosol] → ADP [cytosol] + H+ [cytosol] + phosphatidylethanolamine (didodecanoyl; n-C12:0) [periplasm] + Phosphate [cytosol]
   Genes: YPO1395

180. phosphatidylethanolamine transport via ABC system (n-C14:0; periplasm) (PE140abcpp)
   ATP [cytosol] + H2O [cytosol] + phosphatidylethanolamine (ditetradecanoyl; n-C14:0) [cytosol] → ADP [cytosol] + H+ [cytosol] + phosphatidylethanolamine (ditetradecanoyl; n-C14:0) [periplasm] + Phosphate [cytosol]
   Genes: YPO1395

181. phosphatidylethanolamine transport via ABC system (n-C14:1; periplasm) (PE141abcpp)
   ATP [cytosol] + H2O [cytosol] + phosphatidylethanolamine (ditetradec-7-enoyl; n-C14:1) [cytosol] → ADP [cytosol] + H+ [cytosol] + phosphatidylethanolamine (ditetradec-7-enoyl; n-C14:1) [periplasm] + Phosphate [cytosol]
   Genes: YPO1395

182. phosphatidylethanolamine transport via ABC system (n-C16:0; periplasm) (PE160abcpp)
   ATP [cytosol] + H2O [cytosol] + phosphatidylethanolamine (dihexadecanoyl; n-C16:0) [cytosol] → ADP [cytosol] + H+ [cytosol] + phosphatidylethanolamine (dihexadecanoyl; n-C16:0) [periplasm] + Phosphate [cytosol]
   Genes: YPO1395

183. phosphatidylethanolamine transport via ABC system (n-C16:1; periplasm) (PE161abcpp)
   ATP [cytosol] + H2O [cytosol] + phosphatidylethanolamine (dihexadec-9enoyl; n-C16:1) [cytosol] → ADP [cytosol] + H+ [cytosol] + phosphatidylethanolamine (dihexadec-9enoyl; n-C16:1) [periplasm] + Phosphate [cytosol]
   Genes: YPO1395

184. phosphatidylethanolamine transport via ABC system (n-C18:0; periplasm) (PE180abcpp)
   ATP [cytosol] + H2O [cytosol] + phosphatidylethanolamine (dioctadecanoyl; n-C18:0) [cytosol] → ADP [cytosol] + H+ [cytosol] + phosphatidylethanolamine (dioctadecanoyl; n-C18:0) [periplasm] + Phosphate [cytosol]
   Genes: YPO1395

185. phosphatidylethanolamine transport via ABC system (n-C18:1; periplasm) (PE181abcpp)
   ATP [cytosol] + H2O [cytosol] + phosphatidylethanolamine (dioctadec-11-enoyl; n-C18:1) [cytosol] → ADP [cytosol] + H+ [cytosol] + phosphatidylethanolamine (dioctadec-11-enoyl; n-C18:1) [periplasm] + Phosphate [cytosol]
   Genes: YPO1395

186. phosphatidylglycerol transport via ABC system (n-C12:0; periplasm) (PG120abcpp)
   ATP [cytosol] + H2O [cytosol] + Phosphatidylglycerol (didodecanoyl; n-C12:0) [cytosol] → ADP [cytosol] + H+ [cytosol] + Phosphatidylglycerol (didodecanoyl; n-C12:0) [periplasm] + Phosphate [cytosol]
   Genes: YPO1395

187. phosphatidylglycerol transport via ABC system (n-C14:0; periplasm) (PG140abcpp)
   ATP [cytosol] + H2O [cytosol] + Phosphatidylglycerol (ditetradecanoyl; n-C14:0) [cytosol] → ADP [cytosol] + H+ [cytosol] + Phosphatidylglycerol (ditetradecanoyl; n-C14:0) [periplasm] + Phosphate [cytosol]
   Genes: YPO1395

188. phosphatidylglycerol transport via ABC system (n-C14:1; periplasm) (PG141abcpp)
   ATP [cytosol] + H2O [cytosol] + Phosphatidylglycerol (ditetradec-7-enoyl; n-C14:1) [cytosol] → ADP [cytosol] + H+ [cytosol] + Phosphatidylglycerol (ditetradec-7-enoyl; n-C14:1) [periplasm] + Phosphate [cytosol]
   Genes: YPO1395

189. phosphatidylglycerol transport via ABC system (n-C16:0; periplasm) (PG160abcpp)
   ATP [cytosol] + H2O [cytosol] + Phosphatidylglycerol (dihexadecanoyl; n-C16:0) [cytosol] → ADP [cytosol] + H+ [cytosol] + Phosphatidylglycerol (dihexadecanoyl; n-C16:0) [periplasm] + Phosphate [cytosol]
   Genes: YPO1395

190. phosphatidylglycerol transport via ABC system (n-C16:1; periplasm) (PG161abcpp)
   ATP [cytosol] + H2O [cytosol] + Phosphatidylglycerol (dihexadec-9-enoyl; n-C16:1) [cytosol] → ADP [cytosol] + H+ [cytosol] + Phosphatidylglycerol (dihexadec-9-enoyl; n-C16:1) [periplasm] + Phosphate [cytosol]
   Genes: YPO1395

191. phosphatidylglycerol transport via ABC system (n-C18:0; periplasm) (PG180abcpp)
   ATP [cytosol] + H2O [cytosol] + Phosphatidylglycerol (dioctadecanoyl; n-C18:0) [cytosol] → ADP [cytosol] + H+ [cytosol] + Phosphatidylglycerol (dioctadecanoyl; n-C18:0) [periplasm] + Phosphate [cytosol]
   Genes: YPO1395

192. phosphatidylglycerol transport via ABC system (n-C18:1; periplasm) (PG181abcpp)
   ATP [cytosol] + H2O [cytosol] + Phosphatidylglycerol (dioctadec-11-enoyl; n-C18:1) [cytosol] → ADP [cytosol] + H+ [cytosol] + Phosphatidylglycerol (dioctadec-11-enoyl; n-C18:1) [periplasm] + Phosphate [cytosol]
   Genes: YPO1395

193. phosphatidylglycerophosphate transport via ABC system (n-C12:0; periplasm) (PGP120abcpp)
   ATP [cytosol] + H2O [cytosol] + Phosphatidylglycerophosphate (didodecanoyl; n-C12:0) [cytosol] → ADP [cytosol] + H+ [cytosol] + Phosphatidylglycerophosphate (didodecanoyl; n-C12:0) [periplasm] + Phosphate [cytosol]
   Genes: YPO1395

194. phosphatidylglycerophosphate transport via ABC system (n-C14:0; periplasm) (PGP140abcpp)
   ATP [cytosol] + H2O [cytosol] + Phosphatidylglycerophosphate (ditetradecanoyl; n-C14:0) [cytosol] → ADP [cytosol] + H+ [cytosol] + Phosphatidylglycerophosphate (ditetradecanoyl; n-C14:0) [periplasm] + Phosphate [cytosol]
   Genes: YPO1395

195. phosphatidylglycerophosphate transport via ABC system (n-C14:1; periplasm) (PGP141abcpp)
   ATP [cytosol] + H2O [cytosol] + Phosphatidylglycerophosphate (ditetradec-7-enoyl; n-C14:1) [cytosol] → ADP [cytosol] + H+ [cytosol] + Phosphatidylglycerophosphate (ditetradec-7-enoyl; n-C14:1) [periplasm] + Phosphate [cytosol]
   Genes: YPO1395

196. phosphatidylglycerophosphate transport via ABC system (n-C16:0; periplasm) (PGP160abcpp)
   ATP [cytosol] + H2O [cytosol] + Phosphatidylglycerophosphate (dihexadecanoyl; n-C16:0) [cytosol] → ADP [cytosol] + H+ [cytosol] + Phosphatidylglycerophosphate (dihexadecanoyl; n-C16:0) [periplasm] + Phosphate [cytosol]
   Genes: YPO1395

197. phosphatidylglycerophosphate transport via ABC system (n-C16:1; periplasm) (PGP161abcpp)
   ATP [cytosol] + H2O [cytosol] + Phosphatidylglycerophosphate (dihexadec-9-enoyl; n-C16:1) [cytosol] → ADP [cytosol] + H+ [cytosol] + Phosphatidylglycerophosphate (dihexadec-9-enoyl; n-C16:1) [periplasm] + Phosphate [cytosol]
   Genes: YPO1395

198. phosphatidylglycerophosphate transport via ABC system (n-C18:0; periplasm) (PGP180abcpp)
   ATP [cytosol] + H2O [cytosol] + Phosphatidylglycerophosphate (dioctadecanoyl; n-C18:0) [cytosol] → ADP [cytosol] + H+ [cytosol] + Phosphatidylglycerophosphate (dioctadecanoyl; n-C18:0) [periplasm] + Phosphate [cytosol]
   Genes: YPO1395

199. phosphatidylglycerophosphate transport via ABC system (n-C18:1; periplasm) (PGP181abcpp)
   ATP [cytosol] + H2O [cytosol] + Phosphatidylglycerophosphate (dioctadec-11-enoyl; n-C18:1) [cytosol] → ADP [cytosol] + H+ [cytosol] + Phosphatidylglycerophosphate (dioctadec-11-enoyl; n-C18:1) [periplasm] + Phosphate [cytosol]
   Genes: YPO1395

200. protoheme transport via ABC system (periplasm) (PHEMEabcpp), EC 3.6.3.41
   ATP [cytosol] + H2O [cytosol] + Protoheme [cytosol] → ADP [cytosol] + H+ [cytosol] + Protoheme [periplasm] + Phosphate [cytosol]
   Genes: YPO2734 and YPO2735 and YPO2736

201. L-phenylalanine reversible transport via proton symport (periplasm) (PHEt2rpp)
   H+ [periplasm] + L-Phenylalanine [periplasm] ⇌ H+ [cytosol] + L-Phenylalanine [cytosol]

202. Pantothenate sodium symporter (periplasm) (PNTOt4pp)
   Sodium [periplasm] + (R)-Pantothenate [periplasm] → Sodium [cytosol] + (R)-Pantothenate [cytosol]
   Genes: YPO3657

203. propanal transport via channel (periplasm) (PPALtpp)
   Propanal [cytosol] ⇌ Propanal [periplasm]

204. Na+/Propionate symporter (periplasm) (PPAt4pp)
   Sodium [periplasm] + Propionate (n-C3:0) [periplasm] → Sodium [cytosol] + Propionate (n-C3:0) [cytosol]

205. 3-phenylpropionate transport via proton symport; reversible (periplasm) (PPPNt2rpp)
   H+ [periplasm] + Phenylpropanoate [periplasm] ⇌ H+ [cytosol] + Phenylpropanoate [cytosol]
   Genes: YPO2904

206. L-proline transport via ABC system (periplasm) (PROabcpp)
   ATP [cytosol] + H2O [cytosol] + L-Proline [periplasm] → ADP [cytosol] + H+ [cytosol] + Phosphate [cytosol] + L-Proline [cytosol]
   Genes: YPO2647 and YPO2646 and YPO2645

207. L-proline reversible transport via proton symport (periplasm) (PROt2rpp)
   H+ [periplasm] + L-Proline [periplasm] ⇌ H+ [cytosol] + L-Proline [cytosol]
   Genes: YPO0465

208. L-Prolinylglycine (Pro-Gly) transport via ABC system (periplasm) (PROGLYabcpp)
   ATP [cytosol] + H2O [cytosol] + L-Prolinylglycine [periplasm] → ADP [cytosol] + H+ [cytosol] + Phosphate [cytosol] + L-Prolinylglycine [cytosol]
   Genes: YPO4003 and YPO4002 and YPO4001 and YPO4000 and YPO3999

209. psicoselysine transport via proton symport (periplasm) (PSCLYSt2pp)
   H+ [periplasm] + psicoselysine [periplasm] → H+ [cytosol] + psicoselysine [cytosol]

210. putrescine transport via ABC system (periplasm) (PTRCabcpp), EC 3.6.3.31
   ATP [cytosol] + H2O [cytosol] + Putrescine [periplasm] → ADP [cytosol] + H+ [cytosol] + Phosphate [cytosol] + Putrescine [cytosol]
   Genes: (YPO1331 and YPO1332 and YPO1333 and YPO1334) or YPO2846

211. D-ribose transport via ABC system (periplasm) (RIBabcpp), EC 3.6.3.17
   ATP [cytosol] + H2O [cytosol] + D-Ribose [periplasm] → ADP [cytosol] + H+ [cytosol] + Phosphate [cytosol] + D-Ribose [cytosol]
   Genes: (YPO3906 and YPO3908 and YPO3907) or (YPO3964 and YPO3318 and YPO2499 and YPO0007) or YPO0958

212. L-rhamnose transport via proton symport (periplasm) (RMNtpp)
   H+ [periplasm] + L-Rhamnose [periplasm] → H+ [cytosol] + L-Rhamnose [cytosol]
   Genes: YPO0334

213. D-sorbitol transport via PEP:Pyr PTS (periplasm) (SBTptspp)
   Phosphoenolpyruvate [cytosol] + D-Sorbitol [periplasm] → pyruvate [cytosol] + D-Sorbitol 6-phosphate [cytosol]

214. L-serine reversible transport via proton symport (periplasm) (SERt2rpp)
   H+ [periplasm] + L-Serine [periplasm] ⇌ H+ [cytosol] + L-Serine [cytosol]
   Genes: YPO1321

215. L-serine via sodium symport (periplasm) (SERt4pp)
   Sodium [periplasm] + L-Serine [periplasm] → Sodium [cytosol] + L-Serine [cytosol]
   Genes: YPO0584

216. shikimate transport in via proton symport (periplasm) (SKMt2pp)
   H+ [periplasm] + Shikimate [periplasm] → H+ [cytosol] + Shikimate [cytosol]

217. sucrose transport via PEP:Pyr  (periplasm) (SUCptspp)
   Phosphoenolpyruvate → pyruvate + Sucrose 6-phosphate  (cytosol)

218. sulfoacetate transport via ABC system (periplasm) (SULFACabcpp)
   ATP [cytosol] + H2O [cytosol] + sulfoacetate [periplasm] → ADP [cytosol] + H+ [cytosol] + Phosphate [cytosol] + sulfoacetate [cytosol]
   Genes: YPO3624 and YPO3627 and YPO3626

219. taurine transport via ABC system (periplasm) (TAURabcpp), EC 3.6.3.36
   ATP [cytosol] + H2O [cytosol] + Taurine [periplasm] → ADP [cytosol] + H+ [cytosol] + Phosphate [cytosol] + Taurine [cytosol]

220. thiol:disulfide reductase (DsbC) (TDSR1)
   protein disulfide isomerase II (oxidized) [periplasm] + fused thiol:disulfide interchange protein (reduced) [cytosol] → protein disulfide isomerase II (reduced) [periplasm] + fused thiol:disulfide interchange protein (oxidized) [cytosol]
   Genes: YPO0891 and YPO0345

221. thiol:disulfide reductase (DsbG) (TDSR2)
   fused thiol:disulfide interchange protein (reduced) [cytosol] + periplasmic disulfide isomerase/thiol-disulphide oxidase (oxidized) [periplasm] → fused thiol:disulfide interchange protein (oxidized) [cytosol] + periplasmic disulfide isomerase/thiol-disulphide oxidase (reduced) [periplasm]
   Genes: YPO0891 and YPO0345

222. thiamine transport via ABC system (periplasm) (THMabcpp)
   ATP [cytosol] + H2O [cytosol] + Thiamin [periplasm] → ADP [cytosol] + H+ [cytosol] + Phosphate [cytosol] + Thiamin [cytosol]
   Genes: YPO0522 and YPO0521 and YPO0520

223. thymidine transport in via proton symport (periplasm) (THMDt2pp)
   H+ [periplasm] + Thymidine [periplasm] → H+ [cytosol] + Thymidine [cytosol]
   Genes: YPO2983

224. thymine transport out via proton antiport (periplasm) (THYMt3pp)
   H+ [periplasm] + Thymine [cytosol] → H+ [cytosol] + Thymine [periplasm]

225. trehalose transport via PEP:Pyr PTS (periplasm) (TREptspp), EC 2.7.1.69
   Phosphoenolpyruvate [cytosol] + Trehalose [periplasm] → pyruvate [cytosol] + alpha;alpha-Trehalose 6-phosphate [cytosol]
   Genes: YPO2995 and YPO2993 and YPO3697

226. L-tryptophan reversible transport via proton symport (periplasm) (TRPt2rpp)
   H+ [periplasm] + L-Tryptophan [periplasm] ⇌ H+ [cytosol] + L-Tryptophan [cytosol]
   Genes: YPO1285

227. L-tyrosine reversible transport via proton symport (periplasm) (TYRt2rpp)
   H+ [periplasm] + L-Tyrosine [periplasm] ⇌ H+ [cytosol] + L-Tyrosine [cytosol]
   Genes: YPO1209

228. uracil transport in via proton symport (periplasm) (URAt2pp)
   H+ [periplasm] + Uracil [periplasm] → H+ [cytosol] + Uracil [cytosol]

229. uridine transport in via proton symport (periplasm) (URIt2pp)
   H+ [periplasm] + Uridine [periplasm] → H+ [cytosol] + Uridine [cytosol]
   Genes: YPO2983

230. L-valine transport via ABC system (periplasm) (VALabcpp)
   ATP [cytosol] + H2O [cytosol] + L-Valine [periplasm] → ADP [cytosol] + H+ [cytosol] + Phosphate [cytosol] + L-Valine [cytosol]
   Genes: YPO3804 and YPO3805 and YPO3807 and YPO3808 and YPO3806

231. L-valine reversible transport via proton symport (periplasm) (VALt2rpp)
   H+ [periplasm] + L-Valine [periplasm] ⇌ H+ [cytosol] + L-Valine [cytosol]
   Genes: YPO3202

232. xanthine reversible transport (periplasm) (XANtpp)
   Xanthine [periplasm] ⇌ Xanthine [cytosol]

233. Xanthosine transport via proton symport (periplasm) (XTSNt2rpp)
   H+ [periplasm] + Xanthosine [periplasm] ⇌ H+ [cytosol] + Xanthosine [cytosol]

234. D-xylose transport via ABC system (periplasm) (XYLabcpp)
   ATP [cytosol] + H2O [cytosol] + D-Xylose [periplasm] → ADP [cytosol] + H+ [cytosol] + Phosphate [cytosol] + D-Xylose [cytosol]
   Genes: YPO4037 and YPO4036 and YPO4035

235. L-xylulose transport in via proton symport (periplasm) (XYLUt2pp)
   H+ [periplasm] + L-Xylulose [periplasm] → H+ [cytosol] + L-Xylulose [cytosol]

236. urea transporter (UREAtpp)
   Urea [periplasm] ⇌ Urea [cytosol]
   Genes: YPO2672

237. L-arginine transport via ABC system (periplasm) (ARGabcpp), EC 3.6.3.21
   L-arginine [periplasm] + ATP [cytosol] + H2O [cytosol] → ADP [cytosol] + L-arginine [cytosol] + H+ [cytosol] + Phosphate [cytosol]
   Genes: (YPO2776 and YPO2777 and YPO2775) or (YPO1351 and YPO1349 and YPO1352 and YPO1350)

238. Arginine/agmatine antiport (periplasm) (ARGAGMt7pp)
   agmatine [cytosol] + L-arginine [periplasm] ⇌ agmatine [periplasm] + L-arginine [cytosol]
   Genes: YPO1200

239. arginine/ornithine antiporter (periplasm) (ARGORNt7pp)
   L-arginine [periplasm] + Ornithine [cytosol] ⇌ L-arginine [cytosol] + Ornithine [periplasm]
   Genes: YPO2306

240. L-arginine transport out via proton antiport (cytoplasm to periplasm) (ARGt3pp)
   L-arginine [cytosol] + H+ [periplasm] → L-arginine [periplasm] + H+ [cytosol]
   Genes: YPO0918

241. ornithine transport via ABC system (periplasm) (ORNabcpp), EC 3.6.3.21
   ATP [cytosol] + H2O [cytosol] + Ornithine [periplasm] → ADP [cytosol] + H+ [cytosol] + Ornithine [cytosol] + Phosphate [cytosol]
   Genes: YPO2776 and YPO2777 and YPO2775

242. L-cysteine export via ABC system (cytoplasm to periplasm) (CYSabc2pp), EC 3.6.3.21
   ATP [cytosol] + L-Cysteine [cytosol] + H2O [cytosol] → ADP [cytosol] + L-Cysteine [periplasm] + H+ [cytosol] + Phosphate [cytosol]

243. L-cysteine uptake via ABC system (periplasm) (CYSabcpp), EC 3.6.3.21
   ATP [cytosol] + L-Cysteine [periplasm] + H2O [cytosol] → ADP [cytosol] + L-Cysteine [cytosol] + H+ [cytosol] + Phosphate [cytosol]

244. L-cysteine export via facilitated transport (CYStpp)
   L-Cysteine [cytosol] → L-Cysteine [periplasm]
   Genes: YPO0181

245. formate transport via proton symport (uptake only; periplasm) (FORt2pp)
   Formate [periplasm] + H+ [periplasm] → Formate [cytosol] + H+ [cytosol]
   Genes: YPO1384

246. formate transport via diffusion (cytoplasm to periplasm) (FORtppi)
   Formate [cytosol] → Formate [periplasm]
   Genes: YPO1384

247. L-lysine transport via ABC system (periplasm) (LYSabcpp), EC 3.6.3.21
   ATP [cytosol] + H2O [cytosol] + L-Lysine [periplasm] → ADP [cytosol] + H+ [cytosol] + L-Lysine [cytosol] + Phosphate [cytosol]
   Genes: YPO2776 and YPO2777 and YPO2775

248. L-lysine transport out via proton antiport (cytoplasm to periplasm) (LYSt3pp)
   H+ [periplasm] + L-Lysine [cytosol] → H+ [cytosol] + L-Lysine [periplasm]
   Genes: YPO0918

249. L-threonine transport via ABC system (periplasm) (THRabcpp)
   ATP [cytosol] + H2O [cytosol] + L-Threonine [periplasm] → ADP [cytosol] + H+ [cytosol] + Phosphate [cytosol] + L-Threonine [cytosol]
   Genes: YPO3804 and YPO3805 and YPO3807 and YPO3808 and YPO3806

250. L-threonine efflux transport via proton antiport (periplasm) (THRt2pp)
   H+ [periplasm] + L-Threonine [cytosol] → H+ [cytosol] + L-Threonine [periplasm]
   Genes: YPO3832

251. L-threonine  via sodium symport (periplasm) (THRt4pp)
   Sodium [periplasm] + L-Threonine [periplasm] → Sodium [cytosol] + L-Threonine [cytosol]
   Genes: YPO0584